Exchange and demand reactions in an organism or community that the file does not name
Subsystem of SRR9220474.asm1 (Gibbons-Lab/2021_microbiome_course_data), a genome-scale metabolic model of an organism or community that the file does not name. It holds 246 reactions.

Boundary reactions, cytosol, leaves the system: 2-Octaprenyl-6-hydroxyphenol; P-Cresol; Lipoate (protein bound).

Boundary reactions, extracellular space, both ways: (R)-Propane-1,2-diol; (S)-Propane-1,2-diol; 1,4-alpha-D-glucan; 2,5-diketo-D-gluconate; 2-Dehydro-3-deoxy-D-gluconate; N 2 methyl 3 5 dinitrophenyl 4 methyl 3 5 dinitroaniline; 2 methylpropanoic acid; 2-Phosphoglycolate; 3,4-Dihydroxybenzoate; N N bis 3 5 dinitrotolyl amine; 3 AMP; 3 CMP; Guanosine 3 phosphate; 3 methylbutanoic acid; 3-Oxoadipate; 3 UMP; 4-Aminobutanoate; 4-Amino-5-hydroxymethyl-2-methylpyrimidine; 4-Hydroxy-benzyl alcohol; 4-Hydroxybenzoate; Trans 4 Hydroxy L proline; 4 Oxopentanoate; 5-Dehydro-D-gluconate; 5'-deoxyribose; L-alanine-L-glutamate; Alpha L Arabinan; L-Cysteate; 3 Hydroxy 4Z decenic acid; 3 hydroxydecanoic acid; 3 hydroxyoctanoic acid; 3 Hydroxytetradecanoic acid; D-Arabitol; L Arabinitol; Acetoacetate; Acetaldehyde; N-Acetyl-D-glucosamine; N-Acetyl-D-mannosamine; N-Acetylneuraminate; R Acetoin; Acetamide; Adenine; Adenosine; 2-Oxoglutarate; Beta-Alanine; Ala L asp L; Ala L glu L; D-Alanine; L-Alanine; D-Alanyl-D-alanine; N-Acetyl-D-glucosamine(anhydrous)N-Acetylmuramic acid; L-Arabinose; Alpha-L-Arabinan (3 subunits); Arbutin; L-Arginine; L-Ascorbate; L-Asparagine; L-Aspartate; Biotin; Benzoate; Benzyl alcohol; Calcium; Cellobiose; Cys Gly; Choline; N,N'-diacetylchitobiose; Citrate; Chloride; CO2; Carbon monoxide; Coenzyme A; Co2+; Creatine cytosol; L-Carnitine; Creatinine; Copper; L-Cysteine; Decanoate (n-C10:0); Dextrin; 4,5-dihydroxy-2,3-pentanedione; Deoxyribose; 1-deoxy-D-xylulose; Enterochelin; Ethanolamine; Fe2+; Iron (Fe3+); Fe(III)dicitrate; Ferrypyoverdine P putida KT2440 specific; Fe-enterobactin; Folate; D-Fructose; L-fuculose; D-Glucose 1-phosphate; Sn-Glycero-3-phosphocholine; Sn-Glycero-3-phosphoethanolamine; Glycerophosphoglycerol; Sn-Glycero-3-phospho-1-inositol; Glycerophosphoserine; Beta D-Galactose; D-Galactose; Galactitol; D-Glucosamine; Glycolaldehyde; D-Glucose; Alpha D-glucose; D Gluconate; D-Gluconate; D-Glucarate; L-Glutamine; L-Glutamate; Beta-1,3/1,4-glucan (Barley, n=4, Glc beta1->3,4 Glc); Beta-1,3/1,4-glucan (Barley, n=6, Glc beta1->3,4 Glc); Glutarate; Gly asn L; Gly asp L; Glycine; Gly glu L; Gly pro L C7H12N2O3; D-Glyceraldehyde; Glycine betaine; Glycerol 2-phosphate; Glycerol 3-phosphate; Glycerol; Glycolate; Reduced glutathione; Guanine; H2O; Hydrogen sulfide; H+; Bicarbonate; L-Histidine; Hydroquinone; Hexanoate (n-C6:0); Hypoxanthine; Isobutanol; L-Idonate; L-Isoleucine; Myo-Inositol; Iron bound extracellular staphyloferrin A; Iron bound extracellular staphyloferrin B; Potassium; Lactose; L-Leucine; Lipoate; Laminaribiose; L-Lysine; D-Malate; Maltose; Maltoheptaose; Maltohexaose; Maltotriose.

Boundary reactions, extracellular space, both ways: Maltotetraose; D-Mannose; Mannobiose (beta-1,4); Mannotriose (beta-1,4); Melibiose; Methanol; Met L ala L C8H16N2O3S; D-Methionine; L-Methionine; L methionine R oxide; L Methionine S oxide; L-methionine-R-sulfoxide; L-Methionine Sulfoxide; Magnesium; S-Methyl-L-methionine; Manganese; D-Mannitol 1-phosphate; D-Mannitol; Molybdate; Methanesulfonate; Nicotinamide; Ammonium; NMN; Nitrite; Nitrate; O2; Octadecenoate (n-C18:1); Octanoate (n-C8:0); Ornithine; Phenylacetaldehyde; Phenylethyl alcohol; Phenethylamine; L-Phenylalanine; Protoheme; Phosphate; (R)-Pantothenate; Propionate (n-C3:0); Propanoyl phosphate; Diphosphate; L-Proline; Proline-histidine-glutamine tripeptide; O-Phospho-L-serine; Putrescine; Pyoverdine P putida specific; Pyruvate; Alpha-D-Ribose 5-phosphate; Raffinose; Ribitol; D-Ribose; Riboflavin C17H20N4O6; L-Rhamnose; Sulfur; Salmochelin-S4; Salmochelin-S4-Fe-III; D-Sorbitol; Selenate; D-Serine; L-Serine; Serine-glutamine-glycine tripeptide; Shikimate; Selenite; Sulfate; Spermidine; Starch; Staphyloferrin A; Staphyloferrin B; Succinate; Sucrose; L-tartrate; Taurine; Thiamin; L-Threonine; L-Threonine O-3-phosphate; 2 4 6 Trinitrotoluene; Trehalose; L-Tryptophan; Thiosulfate; Trithionate; L-Tyrosine; Undecaprenyl diphosphate; Undecaprenyl phosphate; UMP; Uracil; Urate; Urea; Uridine; L-Valine; Xanthine; Xylotriose; D-Xylose; Xylan (4 backbone units, 1 glcur side chain); Xylobiose; Zinc.